One subsystem of modelKMX_hLF (edkerk/pcSecYeastSpecies), a genome-scale metabolic model of an organism or community that the file does not name: 21476 reactions and 269 genes (part 12 of 103).
The model file names no subsystems; reactions are grouped by the subsystem or pathway that their identifiers have in BiGG, VMH, KEGG or MetaCyc, so a group may be only a fragment of its pathway.

reaction | equation | compartment | EC | gene rule | PMID
KLMA 30093 M9 ERAD misfold sec Kar2p complex | 8 H2O[endoplasmic reticulum] + 8 ATP [endoplasmic reticulum] + KLMA_30093_M9 [endoplasmic reticulum] => 8 H+[endoplasmic reticulum] + 8 phosphate [endoplasmic reticulum] + 8 ADP [endoplasmic reticulum] + KLMA_30093_M9_misf [endoplasmic reticulum] | several | - | - | -
KLMA_30093_M9_ER demanosylation_s_ERAD3A_sec_Mns1p_complex | 2 H2O[endoplasmic reticulum] + KLMA_30093_M9_misf_G1 [endoplasmic reticulum] => 2 D-mannose [endoplasmic reticulum] + KLMA_30093_M9_misf_G2 [endoplasmic reticulum] | several | - | - | -
KLMA_30093_M9_ERNG_FL_NG_Htm1p_Pdi1P complex ER demanosylation | 2 H2O[endoplasmic reticulum] + KLMA_30093_M9_misf_G2 [endoplasmic reticulum] => 2 D-mannose [endoplasmic reticulum] + KLMA_30093_M9_misf_G3 [endoplasmic reticulum] | several | - | - | -
KLMA 30093 M9 cycle accumulation sec acc kar2p complex | 80 H2O[endoplasmic reticulum] + 80 ATP [endoplasmic reticulum] + KLMA_30093_M9_misf2 [endoplasmic reticulum] => 80 H+[endoplasmic reticulum] + 80 phosphate [endoplasmic reticulum] + 80 ADP [endoplasmic reticulum] + KLMA_30093_M9_misfolding_acc [endoplasmic reticulum] | several | - | - | -
KLMA_30107_GPI_removal of the unsaturated acyl chain at the sn-2 position of diacylglycerol to form lyso-GPI_Per1p | H2O[endoplasmic reticulum] + KLMA_30107_GPI_G2 [endoplasmic reticulum] => oleate [endoplasmic reticulum] + KLMA_30107_GPI_G3 [endoplasmic reticulum] | several | - | - | -
KLMA_30107_GPI_C26 saturated acyl chain is transferred to the sn-2 position_Gup1p | hexacosanoyl-CoA [endoplasmic reticulum] + KLMA_30107_GPI_G3 [endoplasmic reticulum] => H+[endoplasmic reticulum] + coenzyme A[endoplasmic reticulum] + KLMA_30107_GPI_G4 [endoplasmic reticulum] | several | - | - | -
KLMA_30107_GPI_the lipid moiety is further changed to ceramide consisting of PHS with a hydroxy-C26 fatty acid_Cwh43p_Gpi7p_Mcd4p_complex | ceramide-3(C26) [endoplasmic reticulum] + KLMA_30107_GPI_G4 [endoplasmic reticulum] => 1,2-diacyl-sn-glycerol[endoplasmic reticulum] + KLMA_30107_GPI_G5 [endoplasmic reticulum] | several | - | - | -
KLMA_30107_GPI_removes a PEtN on the second mannose_Ted1p | H2O[endoplasmic reticulum] + KLMA_30107_GPI_G5 [endoplasmic reticulum] => O-phosphoethanolamine [endoplasmic reticulum] + KLMA_30107_GPI_G6 [endoplasmic reticulum] | several | - | - | -
KLMA_30107_GPI_G6_OG_M1_M9_ER demanosylation_s_ERAD3A_sec_Mns1p_complex | 2 H2O[endoplasmic reticulum] + KLMA_30107_GPI_G6_OG_M1_M9_misf_G1 [endoplasmic reticulum] => 2 D-mannose [endoplasmic reticulum] + KLMA_30107_GPI_G6_OG_M1_M9_misf_G2 [endoplasmic reticulum] | several | - | - | -
KLMA_30107_GPI_G6_OG_M1_M9_ERNG_FL_NG_Htm1p_Pdi1P complex ER demanosylation | 2 H2O[endoplasmic reticulum] + KLMA_30107_GPI_G6_OG_M1_M9_misf_G2 [endoplasmic reticulum] => 2 D-mannose [endoplasmic reticulum] + KLMA_30107_GPI_G6_OG_M1_M9_misf_G3 [endoplasmic reticulum] | several | - | - | -
KLMA 30107 GPI G6 OG M1 M9 GPImisfoldII | H2O[endoplasmic reticulum] + KLMA_30107_GPI_G6_OG_M1_M9_misf_G3 [endoplasmic reticulum] => 6-O-2-O-alpha-D-mannosyl-(1-2)-{alpha-D-mannosyl-2-O-((2-aminoethyl)phosphoryl)-(1-2)-alpha-D-mannosyl-(1-6)-2-O-((2-aminoethyl)phosphoryl)-alpha-D-mannosyl-(1-4)-alpha-D-glucosaminyl}-O-inositol-P-ceramide C (C26) [endoplasmic reticulum] + KLMA_30107_GPI_G6_OG_M1_M9_misf_G4 [endoplasmic reticulum] | several | - | - | -
KLMA_50637_GPI_GPI transfer using sugar and lipid dispatched from misfolded GPI protein_GPIR_complex | 6-O-2-O-alpha-D-mannosyl-(1-2)-{alpha-D-mannosyl-2-O-((2-aminoethyl)phosphoryl)-(1-2)-alpha-D-mannosyl-(1-6)-2-O-((2-aminoethyl)phosphoryl)-alpha-D-mannosyl-(1-4)-alpha-D-glucosaminyl}-O-inositol-P-ceramide C (C26) [endoplasmic reticulum] + KLMA_50637 [endoplasmic reticulum] => H2O[endoplasmic reticulum] + KLMA_50637_GPI_G6 [endoplasmic reticulum] | several | - | - | -
KLMA_50637_GPI_G6_ERNG_NG_OSTC_complex ER N-glycosylation | 2 Glucose(3)Mannose(9)GlucoseNAc(2)-PP-dolichol [endoplasmic reticulum] + KLMA_50637_GPI_G6 [endoplasmic reticulum] => 2 dolichyl phosphate[endoplasmic reticulum] + KLMA_50637_GPI_G6_G3M9 [endoplasmic reticulum] | several | - | - | -
KLMA_50637_GPI_G6_ERNG_FLI_NG_Cwh41p_complex ER Glycan trimming I | 2 H2O[endoplasmic reticulum] + KLMA_50637_GPI_G6_G3M9 [endoplasmic reticulum] => 2 D-glucose[endoplasmic reticulum] + KLMA_50637_GPI_G6_G2M9 [endoplasmic reticulum] | several | - | - | -
KLMA_50637_GPI_G6_ERNG_FLII_NG_Rot2p_complex ER Glycan trimming II | 2 H2O[endoplasmic reticulum] + KLMA_50637_GPI_G6_G2M9 [endoplasmic reticulum] => 2 D-glucose[endoplasmic reticulum] + KLMA_50637_GPI_G6_G1M9 [endoplasmic reticulum] | several | - | - | -
KLMA_50637_GPI_G6_ERNG_FLIII_NG_Rot2p_complex ER Glycan trimming III | 2 H2O[endoplasmic reticulum] + KLMA_50637_GPI_G6_G1M9 [endoplasmic reticulum] => 2 D-glucose[endoplasmic reticulum] + KLMA_50637_GPI_G6_M9 [endoplasmic reticulum] | several | - | - | -
KLMA_50637_GPI_G6_ERNG_FLIV_NG_Mns1p_complex ER demanosylation I | 2 H2O[endoplasmic reticulum] + KLMA_50637_GPI_G6_M9 [endoplasmic reticulum] => 2 D-mannose [endoplasmic reticulum] + KLMA_50637_GPI_G6_M8 [endoplasmic reticulum] | several | - | - | -
KLMA_50637_GPI_G6_M8_COPII_GPI_ERGL1C_sec_Sec12p_Sar1p_Sec23p_Sec24p_Emp24p_Erp1p_Erp2p_Erv25p_Bos1p_Bet1p_complex Pre budding complex forming for GPI-anchored proteins | H2O[endoplasmic reticulum] + GTP [endoplasmic reticulum] + KLMA_50637_GPI_G6_M8 [endoplasmic reticulum] => H+[endoplasmic reticulum] + GDP [endoplasmic reticulum] + phosphate [endoplasmic reticulum] + KLMA_50637_GPI_G6_M8_GPI_G1_COP [endoplasmic reticulum] | several | - | - | -
KLMA_50637_GPI_G6_M8_COPII_GPI_ERGLB_Sec13p_Sec31p_Sec16p_Sed4p_Sec5p_Sec17p COPII formation | KLMA_50637_GPI_G6_M8_GPI_G1_COP [endoplasmic reticulum] => KLMA 50637 GPI G6 M8 GPI G2 COP [cytoplasm] | several | - | - | -
KLMA_50637_GPI_G6_M8_COPII_GPI_ERGLB_Ypt1p_Uso1p_bug1p_Bet3p_Bet5p_Trs20p_Trs23p_Trs31p_Trs33p COPII fusion | H2O [cytoplasm] + GTP [cytoplasm] + KLMA 50637 GPI G6 M8 GPI G2 COP [cytoplasm] => H+ [cytoplasm] + phosphate [cytoplasm] + GDP [cytoplasm] + KLMA 50637 GPI G6 M8[Golgi] [Golgi] | several | - | - | -
KLMA 50637 GPI G6 M9 ERAD misfold sec Kar2p complex | 14 H2O[endoplasmic reticulum] + 14 ATP [endoplasmic reticulum] + KLMA_50637_GPI_G6_M9 [endoplasmic reticulum] => 14 H+[endoplasmic reticulum] + 14 phosphate [endoplasmic reticulum] + 14 ADP [endoplasmic reticulum] + KLMA_50637_GPI_G6_M9_misf [endoplasmic reticulum] | several | - | - | -
KLMA 30107 GPI G6 OG M1 M9 cycle accumulation sec acc kar2p complex | 130 H2O[endoplasmic reticulum] + 130 ATP [endoplasmic reticulum] + KLMA_30107_GPI_G6_OG_M1_M9_misf2 [endoplasmic reticulum] => 130 H+[endoplasmic reticulum] + 130 phosphate [endoplasmic reticulum] + 130 ADP [endoplasmic reticulum] + KLMA_30107_GPI_G6_OG_M1_M9_misfolding_acc [endoplasmic reticulum] | several | - | - | -
KLMA_30124_GPI_removal of the unsaturated acyl chain at the sn-2 position of diacylglycerol to form lyso-GPI_Per1p | H2O[endoplasmic reticulum] + KLMA_30124_GPI_G2 [endoplasmic reticulum] => oleate [endoplasmic reticulum] + KLMA_30124_GPI_G3 [endoplasmic reticulum] | several | - | - | -
KLMA_30124_GPI_C26 saturated acyl chain is transferred to the sn-2 position_Gup1p | hexacosanoyl-CoA [endoplasmic reticulum] + KLMA_30124_GPI_G3 [endoplasmic reticulum] => H+[endoplasmic reticulum] + coenzyme A[endoplasmic reticulum] + KLMA_30124_GPI_G4 [endoplasmic reticulum] | several | - | - | -
KLMA_30124_GPI_the lipid moiety is further changed to ceramide consisting of PHS with a hydroxy-C26 fatty acid_Cwh43p_Gpi7p_Mcd4p_complex | ceramide-3(C26) [endoplasmic reticulum] + KLMA_30124_GPI_G4 [endoplasmic reticulum] => 1,2-diacyl-sn-glycerol[endoplasmic reticulum] + KLMA_30124_GPI_G5 [endoplasmic reticulum] | several | - | - | -
KLMA_30124_GPI_removes a PEtN on the second mannose_Ted1p | H2O[endoplasmic reticulum] + KLMA_30124_GPI_G5 [endoplasmic reticulum] => O-phosphoethanolamine [endoplasmic reticulum] + KLMA_30124_GPI_G6 [endoplasmic reticulum] | several | - | - | -
KLMA 30124 GPI G6 GPImisfoldII | H2O[endoplasmic reticulum] + KLMA_30124_GPI_G6_misf_G3 [endoplasmic reticulum] => 6-O-2-O-alpha-D-mannosyl-(1-2)-{alpha-D-mannosyl-2-O-((2-aminoethyl)phosphoryl)-(1-2)-alpha-D-mannosyl-(1-6)-2-O-((2-aminoethyl)phosphoryl)-alpha-D-mannosyl-(1-4)-alpha-D-glucosaminyl}-O-inositol-P-ceramide C (C26) [endoplasmic reticulum] + KLMA_30124_GPI_G6_misf_G4 [endoplasmic reticulum] | several | - | - | -
KLMA_60037_GPI_GPI transfer using sugar and lipid dispatched from misfolded GPI protein_GPIR_complex | 6-O-2-O-alpha-D-mannosyl-(1-2)-{alpha-D-mannosyl-2-O-((2-aminoethyl)phosphoryl)-(1-2)-alpha-D-mannosyl-(1-6)-2-O-((2-aminoethyl)phosphoryl)-alpha-D-mannosyl-(1-4)-alpha-D-glucosaminyl}-O-inositol-P-ceramide C (C26) [endoplasmic reticulum] + KLMA_60037 [endoplasmic reticulum] => H2O[endoplasmic reticulum] + KLMA_60037_GPI_G6 [endoplasmic reticulum] | several | - | - | -
KLMA_60037_GPI_G6_ERNG_NG_OSTC_complex ER N-glycosylation | 7 Glucose(3)Mannose(9)GlucoseNAc(2)-PP-dolichol [endoplasmic reticulum] + KLMA_60037_GPI_G6 [endoplasmic reticulum] => 7 dolichyl phosphate[endoplasmic reticulum] + KLMA_60037_GPI_G6_G3M9 [endoplasmic reticulum] | several | - | - | -
KLMA_60037_GPI_G6_ERNG_FLI_NG_Cwh41p_complex ER Glycan trimming I | 7 H2O[endoplasmic reticulum] + KLMA_60037_GPI_G6_G3M9 [endoplasmic reticulum] => 7 D-glucose[endoplasmic reticulum] + KLMA_60037_GPI_G6_G2M9 [endoplasmic reticulum] | several | - | - | -
KLMA_60037_GPI_G6_ERNG_FLII_NG_Rot2p_complex ER Glycan trimming II | 7 H2O[endoplasmic reticulum] + KLMA_60037_GPI_G6_G2M9 [endoplasmic reticulum] => 7 D-glucose[endoplasmic reticulum] + KLMA_60037_GPI_G6_G1M9 [endoplasmic reticulum] | several | - | - | -
KLMA_60037_GPI_G6_ERNG_FLIII_NG_Rot2p_complex ER Glycan trimming III | 7 H2O[endoplasmic reticulum] + KLMA_60037_GPI_G6_G1M9 [endoplasmic reticulum] => 7 D-glucose[endoplasmic reticulum] + KLMA_60037_GPI_G6_M9 [endoplasmic reticulum] | several | - | - | -
KLMA_60037_GPI_G6_ERNG_FLIV_NG_Mns1p_complex ER demanosylation I | 7 H2O[endoplasmic reticulum] + KLMA_60037_GPI_G6_M9 [endoplasmic reticulum] => 7 D-mannose [endoplasmic reticulum] + KLMA_60037_GPI_G6_M8 [endoplasmic reticulum] | several | - | - | -
KLMA_60037_GPI_G6_M8_COPII_GPI_ERGL1C_sec_Sec12p_Sar1p_Sec23p_Sec24p_Emp24p_Erp1p_Erp2p_Erv25p_Bos1p_Bet1p_complex Pre budding complex forming for GPI-anchored proteins | H2O[endoplasmic reticulum] + GTP [endoplasmic reticulum] + KLMA_60037_GPI_G6_M8 [endoplasmic reticulum] => H+[endoplasmic reticulum] + GDP [endoplasmic reticulum] + phosphate [endoplasmic reticulum] + KLMA_60037_GPI_G6_M8_GPI_G1_COP [endoplasmic reticulum] | several | - | - | -
KLMA_60037_GPI_G6_M8_COPII_GPI_ERGLB_Sec13p_Sec31p_Sec16p_Sed4p_Sec5p_Sec17p COPII formation | KLMA_60037_GPI_G6_M8_GPI_G1_COP [endoplasmic reticulum] => KLMA 60037 GPI G6 M8 GPI G2 COP [cytoplasm] | several | - | - | -
KLMA_60037_GPI_G6_M8_COPII_GPI_ERGLB_Ypt1p_Uso1p_bug1p_Bet3p_Bet5p_Trs20p_Trs23p_Trs31p_Trs33p COPII fusion | H2O [cytoplasm] + GTP [cytoplasm] + KLMA 60037 GPI G6 M8 GPI G2 COP [cytoplasm] => H+ [cytoplasm] + phosphate [cytoplasm] + GDP [cytoplasm] + KLMA 60037 GPI G6 M8[Golgi] [Golgi] | several | - | - | -
KLMA 60037 GPI G6 M9 ERAD misfold sec Kar2p complex | 56 H2O[endoplasmic reticulum] + 56 ATP [endoplasmic reticulum] + KLMA_60037_GPI_G6_M9 [endoplasmic reticulum] => 56 H+[endoplasmic reticulum] + 56 phosphate [endoplasmic reticulum] + 56 ADP [endoplasmic reticulum] + KLMA_60037_GPI_G6_M9_misf [endoplasmic reticulum] | several | - | - | -
KLMA 30124 GPI G6 cycle accumulation sec acc kar2p complex | 50 H2O[endoplasmic reticulum] + 50 ATP [endoplasmic reticulum] + KLMA_30124_GPI_G6_misf2 [endoplasmic reticulum] => 50 H+[endoplasmic reticulum] + 50 phosphate [endoplasmic reticulum] + 50 ADP [endoplasmic reticulum] + KLMA_30124_GPI_G6_misfolding_acc [endoplasmic reticulum] | several | - | - | -
KLMA_30152_ERNG_FLI_NG_Cwh41p_complex ER Glycan trimming I | 3 H2O[endoplasmic reticulum] + KLMA_30152_G3M9 [endoplasmic reticulum] => 3 D-glucose[endoplasmic reticulum] + KLMA_30152_G2M9 [endoplasmic reticulum] | several | - | - | -
KLMA_30152_ERNG_FLII_NG_Rot2p_complex ER Glycan trimming II | 3 H2O[endoplasmic reticulum] + KLMA_30152_G2M9 [endoplasmic reticulum] => 3 D-glucose[endoplasmic reticulum] + KLMA_30152_G1M9 [endoplasmic reticulum] | several | - | - | -
KLMA_30152_ERNG_FLIII_NG_Rot2p_complex ER Glycan trimming III | 3 H2O[endoplasmic reticulum] + KLMA_30152_G1M9 [endoplasmic reticulum] => 3 D-glucose[endoplasmic reticulum] + KLMA_30152_M9 [endoplasmic reticulum] | several | - | - | -
KLMA_30152_ERNG_FLIV_NG_Mns1p_complex ER demanosylation I | 3 H2O[endoplasmic reticulum] + KLMA_30152_M9 [endoplasmic reticulum] => 3 D-mannose [endoplasmic reticulum] + KLMA_30152_M8 [endoplasmic reticulum] | several | - | - | -
KLMA_30152_M8_s_COPII_normal_ERGL1A_sec_Sec12p_Sar1p_Sec23p_Sec24p_Erv29p_Bet1p_Bos1p_complex Pre budding complex forming for soluble proteins | H2O[endoplasmic reticulum] + GTP [endoplasmic reticulum] + KLMA_30152_M8 [endoplasmic reticulum] => H+[endoplasmic reticulum] + GDP [endoplasmic reticulum] + phosphate [endoplasmic reticulum] + KLMA_30152_M8_COP_coated [endoplasmic reticulum] | several | - | - | -
KLMA_30152_M8_COPII_common_ERGLA_Sec12p_Sar1p_Sec23p_Sec24p_Erv29p COPII formation | KLMA_30152_M8_COP_coated [endoplasmic reticulum] => KLMA 30152 M8 COP coated [cytoplasm] | several | - | - | -
KLMA_30152_M8_COPII_common_ERGLA_Ypt1p_Uso1p_bug1p_Bet3p_Bet5p_Trs20p_Trs23p_Trs31p_Trs33p COPII fusion | H2O [cytoplasm] + GTP [cytoplasm] + KLMA 30152 M8 COP coated [cytoplasm] => H+ [cytoplasm] + phosphate [cytoplasm] + GDP [cytoplasm] + KLMA 30152 M8[Golgi] [Golgi] | several | - | - | -
KLMA 30152 M9 ERAD misfold sec Kar2p complex | 17 H2O[endoplasmic reticulum] + 17 ATP [endoplasmic reticulum] + KLMA_30152_M9 [endoplasmic reticulum] => 17 H+[endoplasmic reticulum] + 17 phosphate [endoplasmic reticulum] + 17 ADP [endoplasmic reticulum] + KLMA_30152_M9_misf [endoplasmic reticulum] | several | - | - | -
KLMA_30152_M9_ER demanosylation_s_ERAD3A_sec_Mns1p_complex | 3 H2O[endoplasmic reticulum] + KLMA_30152_M9_misf_G1 [endoplasmic reticulum] => 3 D-mannose [endoplasmic reticulum] + KLMA_30152_M9_misf_G2 [endoplasmic reticulum] | several | - | - | -
KLMA_30152_M9_ERNG_FL_NG_Htm1p_Pdi1P complex ER demanosylation | 3 H2O[endoplasmic reticulum] + KLMA_30152_M9_misf_G2 [endoplasmic reticulum] => 3 D-mannose [endoplasmic reticulum] + KLMA_30152_M9_misf_G3 [endoplasmic reticulum] | several | - | - | -
KLMA 30152 M9 cycle accumulation sec acc kar2p complex | 170 H2O[endoplasmic reticulum] + 170 ATP [endoplasmic reticulum] + KLMA_30152_M9_misf2 [endoplasmic reticulum] => 170 H+[endoplasmic reticulum] + 170 phosphate [endoplasmic reticulum] + 170 ADP [endoplasmic reticulum] + KLMA_30152_M9_misfolding_acc [endoplasmic reticulum] | several | - | - | -
KLMA 30155 ERAD misfold sec Kar2p complex | 14 H2O[endoplasmic reticulum] + 14 ATP [endoplasmic reticulum] + KLMA_30155 [endoplasmic reticulum] => 14 H+[endoplasmic reticulum] + 14 phosphate [endoplasmic reticulum] + 14 ADP [endoplasmic reticulum] + KLMA_30155_misf [endoplasmic reticulum] | several | - | - | -
KLMA 30155 cycle accumulation sec acc kar2p complex | 140 H2O[endoplasmic reticulum] + 140 ATP [endoplasmic reticulum] + KLMA_30155_misf2 [endoplasmic reticulum] => 140 H+[endoplasmic reticulum] + 140 phosphate [endoplasmic reticulum] + 140 ADP [endoplasmic reticulum] + KLMA_30155_misfolding_acc [endoplasmic reticulum] | several | - | - | -
KLMA_30155_s_COPII_normal_ERGL1A_sec_Sec12p_Sar1p_Sec23p_Sec24p_Erv29p_Bet1p_Bos1p_complex Pre budding complex forming for soluble proteins | H2O[endoplasmic reticulum] + GTP [endoplasmic reticulum] + KLMA_30155 [endoplasmic reticulum] => H+[endoplasmic reticulum] + GDP [endoplasmic reticulum] + phosphate [endoplasmic reticulum] + KLMA_30155_COP_coated [endoplasmic reticulum] | several | - | - | -
KLMA_30155_COPII_common_ERGLA_Sec12p_Sar1p_Sec23p_Sec24p_Erv29p COPII formation | KLMA_30155_COP_coated [endoplasmic reticulum] => KLMA 30155 COP coated [cytoplasm] | several | - | - | -
KLMA_30155_COPII_common_ERGLA_Ypt1p_Uso1p_bug1p_Bet3p_Bet5p_Trs20p_Trs23p_Trs31p_Trs33p COPII fusion | H2O [cytoplasm] + GTP [cytoplasm] + KLMA 30155 COP coated [cytoplasm] => H+ [cytoplasm] + phosphate [cytoplasm] + GDP [cytoplasm] + KLMA_30155[Golgi] [Golgi] | several | - | - | -
KLMA 30158 ERAD misfold sec Kar2p complex | 5 H2O[endoplasmic reticulum] + 5 ATP [endoplasmic reticulum] + KLMA_30158 [endoplasmic reticulum] => 5 H+[endoplasmic reticulum] + 5 phosphate [endoplasmic reticulum] + 5 ADP [endoplasmic reticulum] + KLMA_30158_misf [endoplasmic reticulum] | several | - | - | -
KLMA 30158 cycle accumulation sec acc kar2p complex | 50 H2O[endoplasmic reticulum] + 50 ATP [endoplasmic reticulum] + KLMA_30158_misf2 [endoplasmic reticulum] => 50 H+[endoplasmic reticulum] + 50 phosphate [endoplasmic reticulum] + 50 ADP [endoplasmic reticulum] + KLMA_30158_misfolding_acc [endoplasmic reticulum] | several | - | - | -
KLMA_30158_COPII_TransM_ERGL1B_sec_Sec12p_Sar1p_Sec23p_Sec24p_Bet1p_Bos1p_complex Pre budding complex forming for soluble proteins | H2O[endoplasmic reticulum] + GTP [endoplasmic reticulum] + KLMA_30158 [endoplasmic reticulum] => H+[endoplasmic reticulum] + GDP [endoplasmic reticulum] + phosphate [endoplasmic reticulum] + KLMA_30158_COP_coated [endoplasmic reticulum] | several | - | - | -
KLMA_30158_COPII_common_ERGLA_Sec12p_Sar1p_Sec23p_Sec24p_Erv29p COPII formation | KLMA_30158_COP_coated [endoplasmic reticulum] => KLMA 30158 COP coated [cytoplasm] | several | - | - | -
KLMA_30158_COPII_common_ERGLA_Ypt1p_Uso1p_bug1p_Bet3p_Bet5p_Trs20p_Trs23p_Trs31p_Trs33p COPII fusion | H2O [cytoplasm] + GTP [cytoplasm] + KLMA 30158 COP coated [cytoplasm] => H+ [cytoplasm] + phosphate [cytoplasm] + GDP [cytoplasm] + KLMA_30158[Golgi] [Golgi] | several | - | - | -
KLMA_30164_GPI_removal of the unsaturated acyl chain at the sn-2 position of diacylglycerol to form lyso-GPI_Per1p | H2O[endoplasmic reticulum] + KLMA_30164_GPI_G2 [endoplasmic reticulum] => oleate [endoplasmic reticulum] + KLMA_30164_GPI_G3 [endoplasmic reticulum] | several | - | - | -
KLMA_30164_GPI_C26 saturated acyl chain is transferred to the sn-2 position_Gup1p | hexacosanoyl-CoA [endoplasmic reticulum] + KLMA_30164_GPI_G3 [endoplasmic reticulum] => H+[endoplasmic reticulum] + coenzyme A[endoplasmic reticulum] + KLMA_30164_GPI_G4 [endoplasmic reticulum] | several | - | - | -
KLMA_30164_GPI_the lipid moiety is further changed to ceramide consisting of PHS with a hydroxy-C26 fatty acid_Cwh43p_Gpi7p_Mcd4p_complex | ceramide-3(C26) [endoplasmic reticulum] + KLMA_30164_GPI_G4 [endoplasmic reticulum] => 1,2-diacyl-sn-glycerol[endoplasmic reticulum] + KLMA_30164_GPI_G5 [endoplasmic reticulum] | several | - | - | -
KLMA_30164_GPI_removes a PEtN on the second mannose_Ted1p | H2O[endoplasmic reticulum] + KLMA_30164_GPI_G5 [endoplasmic reticulum] => O-phosphoethanolamine [endoplasmic reticulum] + KLMA_30164_GPI_G6 [endoplasmic reticulum] | several | - | - | -
KLMA_30164_GPI_G6_M9_ER demanosylation_s_ERAD3A_sec_Mns1p_complex | 2 H2O[endoplasmic reticulum] + KLMA_30164_GPI_G6_M9_misf_G1 [endoplasmic reticulum] => 2 D-mannose [endoplasmic reticulum] + KLMA_30164_GPI_G6_M9_misf_G2 [endoplasmic reticulum] | several | - | - | -
KLMA_30164_GPI_G6_M9_ERNG_FL_NG_Htm1p_Pdi1P complex ER demanosylation | 2 H2O[endoplasmic reticulum] + KLMA_30164_GPI_G6_M9_misf_G2 [endoplasmic reticulum] => 2 D-mannose [endoplasmic reticulum] + KLMA_30164_GPI_G6_M9_misf_G3 [endoplasmic reticulum] | several | - | - | -
KLMA 30164 GPI G6 M9 GPImisfoldII | H2O[endoplasmic reticulum] + KLMA_30164_GPI_G6_M9_misf_G3 [endoplasmic reticulum] => 6-O-2-O-alpha-D-mannosyl-(1-2)-{alpha-D-mannosyl-2-O-((2-aminoethyl)phosphoryl)-(1-2)-alpha-D-mannosyl-(1-6)-2-O-((2-aminoethyl)phosphoryl)-alpha-D-mannosyl-(1-4)-alpha-D-glucosaminyl}-O-inositol-P-ceramide C (C26) [endoplasmic reticulum] + KLMA_30164_GPI_G6_M9_misf_G4 [endoplasmic reticulum] | several | - | - | -
KLMA_60281_GPI_GPI transfer using sugar and lipid dispatched from misfolded GPI protein_GPIR_complex | 6-O-2-O-alpha-D-mannosyl-(1-2)-{alpha-D-mannosyl-2-O-((2-aminoethyl)phosphoryl)-(1-2)-alpha-D-mannosyl-(1-6)-2-O-((2-aminoethyl)phosphoryl)-alpha-D-mannosyl-(1-4)-alpha-D-glucosaminyl}-O-inositol-P-ceramide C (C26) [endoplasmic reticulum] + KLMA_60281 [endoplasmic reticulum] => H2O[endoplasmic reticulum] + KLMA_60281_GPI_G6 [endoplasmic reticulum] | several | - | - | -
KLMA_60281_GPI_G6_ERNG_NG_OSTC_complex ER N-glycosylation | Glucose(3)Mannose(9)GlucoseNAc(2)-PP-dolichol [endoplasmic reticulum] + KLMA_60281_GPI_G6 [endoplasmic reticulum] => dolichyl phosphate[endoplasmic reticulum] + KLMA_60281_GPI_G6_G3M9 [endoplasmic reticulum] | several | - | - | -
KLMA_60281_GPI_G6_ERNG_FLI_NG_Cwh41p_complex ER Glycan trimming I | H2O[endoplasmic reticulum] + KLMA_60281_GPI_G6_G3M9 [endoplasmic reticulum] => D-glucose[endoplasmic reticulum] + KLMA_60281_GPI_G6_G2M9 [endoplasmic reticulum] | several | - | - | -
KLMA_60281_GPI_G6_ERNG_FLII_NG_Rot2p_complex ER Glycan trimming II | H2O[endoplasmic reticulum] + KLMA_60281_GPI_G6_G2M9 [endoplasmic reticulum] => D-glucose[endoplasmic reticulum] + KLMA_60281_GPI_G6_G1M9 [endoplasmic reticulum] | several | - | - | -
KLMA_60281_GPI_G6_ERNG_FLIII_NG_Rot2p_complex ER Glycan trimming III | H2O[endoplasmic reticulum] + KLMA_60281_GPI_G6_G1M9 [endoplasmic reticulum] => D-glucose[endoplasmic reticulum] + KLMA_60281_GPI_G6_M9 [endoplasmic reticulum] | several | - | - | -
KLMA_60281_GPI_G6_ERNG_FLIV_NG_Mns1p_complex ER demanosylation I | H2O[endoplasmic reticulum] + KLMA_60281_GPI_G6_M9 [endoplasmic reticulum] => D-mannose [endoplasmic reticulum] + KLMA_60281_GPI_G6_M8 [endoplasmic reticulum] | several | - | - | -
KLMA_60281_GPI_G6_M8_COPII_GPI_ERGL1C_sec_Sec12p_Sar1p_Sec23p_Sec24p_Emp24p_Erp1p_Erp2p_Erv25p_Bos1p_Bet1p_complex Pre budding complex forming for GPI-anchored proteins | H2O[endoplasmic reticulum] + GTP [endoplasmic reticulum] + KLMA_60281_GPI_G6_M8 [endoplasmic reticulum] => H+[endoplasmic reticulum] + GDP [endoplasmic reticulum] + phosphate [endoplasmic reticulum] + KLMA_60281_GPI_G6_M8_GPI_G1_COP [endoplasmic reticulum] | several | - | - | -
KLMA_60281_GPI_G6_M8_COPII_GPI_ERGLB_Sec13p_Sec31p_Sec16p_Sed4p_Sec5p_Sec17p COPII formation | KLMA_60281_GPI_G6_M8_GPI_G1_COP [endoplasmic reticulum] => KLMA 60281 GPI G6 M8 GPI G2 COP [cytoplasm] | several | - | - | -
KLMA_60281_GPI_G6_M8_COPII_GPI_ERGLB_Ypt1p_Uso1p_bug1p_Bet3p_Bet5p_Trs20p_Trs23p_Trs31p_Trs33p COPII fusion | H2O [cytoplasm] + GTP [cytoplasm] + KLMA 60281 GPI G6 M8 GPI G2 COP [cytoplasm] => H+ [cytoplasm] + phosphate [cytoplasm] + GDP [cytoplasm] + KLMA 60281 GPI G6 M8[Golgi] [Golgi] | several | - | - | -
KLMA 60281 GPI G6 M9 ERAD misfold sec Kar2p complex | 10 H2O[endoplasmic reticulum] + 10 ATP [endoplasmic reticulum] + KLMA_60281_GPI_G6_M9 [endoplasmic reticulum] => 10 H+[endoplasmic reticulum] + 10 phosphate [endoplasmic reticulum] + 10 ADP [endoplasmic reticulum] + KLMA_60281_GPI_G6_M9_misf [endoplasmic reticulum] | several | - | - | -
KLMA 30164 GPI G6 M9 cycle accumulation sec acc kar2p complex | 110 H2O[endoplasmic reticulum] + 110 ATP [endoplasmic reticulum] + KLMA_30164_GPI_G6_M9_misf2 [endoplasmic reticulum] => 110 H+[endoplasmic reticulum] + 110 phosphate [endoplasmic reticulum] + 110 ADP [endoplasmic reticulum] + KLMA_30164_GPI_G6_M9_misfolding_acc [endoplasmic reticulum] | several | - | - | -
KLMA_30194_ERNG_FLI_NG_Cwh41p_complex ER Glycan trimming I | 6 H2O[endoplasmic reticulum] + KLMA_30194_G3M9 [endoplasmic reticulum] => 6 D-glucose[endoplasmic reticulum] + KLMA_30194_G2M9 [endoplasmic reticulum] | several | - | - | -
KLMA_30194_ERNG_FLII_NG_Rot2p_complex ER Glycan trimming II | 6 H2O[endoplasmic reticulum] + KLMA_30194_G2M9 [endoplasmic reticulum] => 6 D-glucose[endoplasmic reticulum] + KLMA_30194_G1M9 [endoplasmic reticulum] | several | - | - | -
KLMA_30194_ERNG_FLIII_NG_Rot2p_complex ER Glycan trimming III | 6 H2O[endoplasmic reticulum] + KLMA_30194_G1M9 [endoplasmic reticulum] => 6 D-glucose[endoplasmic reticulum] + KLMA_30194_M9 [endoplasmic reticulum] | several | - | - | -
KLMA_30194_ERNG_FLIV_NG_Mns1p_complex ER demanosylation I | 6 H2O[endoplasmic reticulum] + KLMA_30194_M9 [endoplasmic reticulum] => 6 D-mannose [endoplasmic reticulum] + KLMA_30194_M8 [endoplasmic reticulum] | several | - | - | -
KLMA_30194_M8_COPII_TransM_ERGL1B_sec_Sec12p_Sar1p_Sec23p_Sec24p_Bet1p_Bos1p_complex Pre budding complex forming for soluble proteins | H2O[endoplasmic reticulum] + GTP [endoplasmic reticulum] + KLMA_30194_M8 [endoplasmic reticulum] => H+[endoplasmic reticulum] + GDP [endoplasmic reticulum] + phosphate [endoplasmic reticulum] + KLMA_30194_M8_COP_coated [endoplasmic reticulum] | several | - | - | -
KLMA_30194_M8_COPII_common_ERGLA_Sec12p_Sar1p_Sec23p_Sec24p_Erv29p COPII formation | KLMA_30194_M8_COP_coated [endoplasmic reticulum] => KLMA 30194 M8 COP coated [cytoplasm] | several | - | - | -
KLMA_30194_M8_COPII_common_ERGLA_Ypt1p_Uso1p_bug1p_Bet3p_Bet5p_Trs20p_Trs23p_Trs31p_Trs33p COPII fusion | H2O [cytoplasm] + GTP [cytoplasm] + KLMA 30194 M8 COP coated [cytoplasm] => H+ [cytoplasm] + phosphate [cytoplasm] + GDP [cytoplasm] + KLMA 30194 M8[Golgi] [Golgi] | several | - | - | -
KLMA 30194 M9 ERAD misfold sec Kar2p complex | 23 H2O[endoplasmic reticulum] + 23 ATP [endoplasmic reticulum] + KLMA_30194_M9 [endoplasmic reticulum] => 23 H+[endoplasmic reticulum] + 23 phosphate [endoplasmic reticulum] + 23 ADP [endoplasmic reticulum] + KLMA_30194_M9_misf [endoplasmic reticulum] | several | - | - | -
KLMA_30194_M9_ER demanosylation_s_ERAD3A_sec_Mns1p_complex | 6 H2O[endoplasmic reticulum] + KLMA_30194_M9_misf_G1 [endoplasmic reticulum] => 6 D-mannose [endoplasmic reticulum] + KLMA_30194_M9_misf_G2 [endoplasmic reticulum] | several | - | - | -
KLMA_30194_M9_ERNG_FL_NG_Htm1p_Pdi1P complex ER demanosylation | 6 H2O[endoplasmic reticulum] + KLMA_30194_M9_misf_G2 [endoplasmic reticulum] => 6 D-mannose [endoplasmic reticulum] + KLMA_30194_M9_misf_G3 [endoplasmic reticulum] | several | - | - | -
KLMA 30194 M9 cycle accumulation sec acc kar2p complex | 230 H2O[endoplasmic reticulum] + 230 ATP [endoplasmic reticulum] + KLMA_30194_M9_misf2 [endoplasmic reticulum] => 230 H+[endoplasmic reticulum] + 230 phosphate [endoplasmic reticulum] + 230 ADP [endoplasmic reticulum] + KLMA_30194_M9_misfolding_acc [endoplasmic reticulum] | several | - | - | -
KLMA_30204_ERNG_FLI_NG_Cwh41p_complex ER Glycan trimming I | H2O[endoplasmic reticulum] + KLMA_30204_G3M9 [endoplasmic reticulum] => D-glucose[endoplasmic reticulum] + KLMA_30204_G2M9 [endoplasmic reticulum] | several | - | - | -
KLMA_30204_ERNG_FLII_NG_Rot2p_complex ER Glycan trimming II | H2O[endoplasmic reticulum] + KLMA_30204_G2M9 [endoplasmic reticulum] => D-glucose[endoplasmic reticulum] + KLMA_30204_G1M9 [endoplasmic reticulum] | several | - | - | -
KLMA_30204_ERNG_FLIII_NG_Rot2p_complex ER Glycan trimming III | H2O[endoplasmic reticulum] + KLMA_30204_G1M9 [endoplasmic reticulum] => D-glucose[endoplasmic reticulum] + KLMA_30204_M9 [endoplasmic reticulum] | several | - | - | -
KLMA_30204_ERNG_FLIV_NG_Mns1p_complex ER demanosylation I | H2O[endoplasmic reticulum] + KLMA_30204_M9 [endoplasmic reticulum] => D-mannose [endoplasmic reticulum] + KLMA_30204_M8 [endoplasmic reticulum] | several | - | - | -
KLMA_30204_M8_COPII_TransM_ERGL1B_sec_Sec12p_Sar1p_Sec23p_Sec24p_Bet1p_Bos1p_complex Pre budding complex forming for soluble proteins | H2O[endoplasmic reticulum] + GTP [endoplasmic reticulum] + KLMA_30204_M8 [endoplasmic reticulum] => H+[endoplasmic reticulum] + GDP [endoplasmic reticulum] + phosphate [endoplasmic reticulum] + KLMA_30204_M8_COP_coated [endoplasmic reticulum] | several | - | - | -
KLMA_30204_M8_COPII_common_ERGLA_Sec12p_Sar1p_Sec23p_Sec24p_Erv29p COPII formation | KLMA_30204_M8_COP_coated [endoplasmic reticulum] => KLMA 30204 M8 COP coated [cytoplasm] | several | - | - | -
KLMA_30204_M8_COPII_common_ERGLA_Ypt1p_Uso1p_bug1p_Bet3p_Bet5p_Trs20p_Trs23p_Trs31p_Trs33p COPII fusion | H2O [cytoplasm] + GTP [cytoplasm] + KLMA 30204 M8 COP coated [cytoplasm] => H+ [cytoplasm] + phosphate [cytoplasm] + GDP [cytoplasm] + KLMA 30204 M8[Golgi] [Golgi] | several | - | - | -
KLMA 30204 M9 ERAD misfold sec Kar2p complex | 13 H2O[endoplasmic reticulum] + 13 ATP [endoplasmic reticulum] + KLMA_30204_M9 [endoplasmic reticulum] => 13 H+[endoplasmic reticulum] + 13 phosphate [endoplasmic reticulum] + 13 ADP [endoplasmic reticulum] + KLMA_30204_M9_misf [endoplasmic reticulum] | several | - | - | -
KLMA_30204_M9_ER demanosylation_s_ERAD3A_sec_Mns1p_complex | H2O[endoplasmic reticulum] + KLMA_30204_M9_misf_G1 [endoplasmic reticulum] => D-mannose [endoplasmic reticulum] + KLMA_30204_M9_misf_G2 [endoplasmic reticulum] | several | - | - | -
KLMA_30204_M9_ERNG_FL_NG_Htm1p_Pdi1P complex ER demanosylation | H2O[endoplasmic reticulum] + KLMA_30204_M9_misf_G2 [endoplasmic reticulum] => D-mannose [endoplasmic reticulum] + KLMA_30204_M9_misf_G3 [endoplasmic reticulum] | several | - | - | -
KLMA 30204 M9 cycle accumulation sec acc kar2p complex | 130 H2O[endoplasmic reticulum] + 130 ATP [endoplasmic reticulum] + KLMA_30204_M9_misf2 [endoplasmic reticulum] => 130 H+[endoplasmic reticulum] + 130 phosphate [endoplasmic reticulum] + 130 ADP [endoplasmic reticulum] + KLMA_30204_M9_misfolding_acc [endoplasmic reticulum] | several | - | - | -
KLMA 30208 ERAD misfold sec Kar2p complex | 3 H2O[endoplasmic reticulum] + 3 ATP [endoplasmic reticulum] + KLMA_30208 [endoplasmic reticulum] => 3 H+[endoplasmic reticulum] + 3 phosphate [endoplasmic reticulum] + 3 ADP [endoplasmic reticulum] + KLMA_30208_misf [endoplasmic reticulum] | several | - | - | -
KLMA 30208 cycle accumulation sec acc kar2p complex | 30 H2O[endoplasmic reticulum] + 30 ATP [endoplasmic reticulum] + KLMA_30208_misf2 [endoplasmic reticulum] => 30 H+[endoplasmic reticulum] + 30 phosphate [endoplasmic reticulum] + 30 ADP [endoplasmic reticulum] + KLMA_30208_misfolding_acc [endoplasmic reticulum] | several | - | - | -
KLMA_30208_COPII_TransM_ERGL1B_sec_Sec12p_Sar1p_Sec23p_Sec24p_Bet1p_Bos1p_complex Pre budding complex forming for soluble proteins | H2O[endoplasmic reticulum] + GTP [endoplasmic reticulum] + KLMA_30208 [endoplasmic reticulum] => H+[endoplasmic reticulum] + GDP [endoplasmic reticulum] + phosphate [endoplasmic reticulum] + KLMA_30208_COP_coated [endoplasmic reticulum] | several | - | - | -
KLMA_30208_COPII_common_ERGLA_Sec12p_Sar1p_Sec23p_Sec24p_Erv29p COPII formation | KLMA_30208_COP_coated [endoplasmic reticulum] => KLMA 30208 COP coated [cytoplasm] | several | - | - | -
KLMA_30208_COPII_common_ERGLA_Ypt1p_Uso1p_bug1p_Bet3p_Bet5p_Trs20p_Trs23p_Trs31p_Trs33p COPII fusion | H2O [cytoplasm] + GTP [cytoplasm] + KLMA 30208 COP coated [cytoplasm] => H+ [cytoplasm] + phosphate [cytoplasm] + GDP [cytoplasm] + KLMA_30208[Golgi] [Golgi] | several | - | - | -
KLMA 30221 ERAD misfold sec Kar2p complex | 13 H2O[endoplasmic reticulum] + 13 ATP [endoplasmic reticulum] + KLMA_30221 [endoplasmic reticulum] => 13 H+[endoplasmic reticulum] + 13 phosphate [endoplasmic reticulum] + 13 ADP [endoplasmic reticulum] + KLMA_30221_misf [endoplasmic reticulum] | several | - | - | -
KLMA 30221 cycle accumulation sec acc kar2p complex | 130 H2O[endoplasmic reticulum] + 130 ATP [endoplasmic reticulum] + KLMA_30221_misf2 [endoplasmic reticulum] => 130 H+[endoplasmic reticulum] + 130 phosphate [endoplasmic reticulum] + 130 ADP [endoplasmic reticulum] + KLMA_30221_misfolding_acc [endoplasmic reticulum] | several | - | - | -
KLMA_30221_COPII_TransM_ERGL1B_sec_Sec12p_Sar1p_Sec23p_Sec24p_Bet1p_Bos1p_complex Pre budding complex forming for soluble proteins | H2O[endoplasmic reticulum] + GTP [endoplasmic reticulum] + KLMA_30221 [endoplasmic reticulum] => H+[endoplasmic reticulum] + GDP [endoplasmic reticulum] + phosphate [endoplasmic reticulum] + KLMA_30221_COP_coated [endoplasmic reticulum] | several | - | - | -
KLMA_30221_COPII_common_ERGLA_Sec12p_Sar1p_Sec23p_Sec24p_Erv29p COPII formation | KLMA_30221_COP_coated [endoplasmic reticulum] => KLMA 30221 COP coated [cytoplasm] | several | - | - | -
KLMA_30221_COPII_common_ERGLA_Ypt1p_Uso1p_bug1p_Bet3p_Bet5p_Trs20p_Trs23p_Trs31p_Trs33p COPII fusion | H2O [cytoplasm] + GTP [cytoplasm] + KLMA 30221 COP coated [cytoplasm] => H+ [cytoplasm] + phosphate [cytoplasm] + GDP [cytoplasm] + KLMA_30221[Golgi] [Golgi] | several | - | - | -
KLMA_30233_ERNG_FLI_NG_Cwh41p_complex ER Glycan trimming I | 3 H2O[endoplasmic reticulum] + KLMA_30233_G3M9 [endoplasmic reticulum] => 3 D-glucose[endoplasmic reticulum] + KLMA_30233_G2M9 [endoplasmic reticulum] | several | - | - | -
KLMA_30233_ERNG_FLII_NG_Rot2p_complex ER Glycan trimming II | 3 H2O[endoplasmic reticulum] + KLMA_30233_G2M9 [endoplasmic reticulum] => 3 D-glucose[endoplasmic reticulum] + KLMA_30233_G1M9 [endoplasmic reticulum] | several | - | - | -
KLMA_30233_ERNG_FLIII_NG_Rot2p_complex ER Glycan trimming III | 3 H2O[endoplasmic reticulum] + KLMA_30233_G1M9 [endoplasmic reticulum] => 3 D-glucose[endoplasmic reticulum] + KLMA_30233_M9 [endoplasmic reticulum] | several | - | - | -
KLMA_30233_ERNG_FLIV_NG_Mns1p_complex ER demanosylation I | 3 H2O[endoplasmic reticulum] + KLMA_30233_M9 [endoplasmic reticulum] => 3 D-mannose [endoplasmic reticulum] + KLMA_30233_M8 [endoplasmic reticulum] | several | - | - | -
KLMA_30233_M8_COPII_TransM_ERGL1B_sec_Sec12p_Sar1p_Sec23p_Sec24p_Bet1p_Bos1p_complex Pre budding complex forming for soluble proteins | H2O[endoplasmic reticulum] + GTP [endoplasmic reticulum] + KLMA_30233_M8 [endoplasmic reticulum] => H+[endoplasmic reticulum] + GDP [endoplasmic reticulum] + phosphate [endoplasmic reticulum] + KLMA_30233_M8_COP_coated [endoplasmic reticulum] | several | - | - | -
KLMA_30233_M8_COPII_common_ERGLA_Sec12p_Sar1p_Sec23p_Sec24p_Erv29p COPII formation | KLMA_30233_M8_COP_coated [endoplasmic reticulum] => KLMA 30233 M8 COP coated [cytoplasm] | several | - | - | -
KLMA_30233_M8_COPII_common_ERGLA_Ypt1p_Uso1p_bug1p_Bet3p_Bet5p_Trs20p_Trs23p_Trs31p_Trs33p COPII fusion | H2O [cytoplasm] + GTP [cytoplasm] + KLMA 30233 M8 COP coated [cytoplasm] => H+ [cytoplasm] + phosphate [cytoplasm] + GDP [cytoplasm] + KLMA 30233 M8[Golgi] [Golgi] | several | - | - | -
KLMA 30233 M9 ERAD misfold sec Kar2p complex | 19 H2O[endoplasmic reticulum] + 19 ATP [endoplasmic reticulum] + KLMA_30233_M9 [endoplasmic reticulum] => 19 H+[endoplasmic reticulum] + 19 phosphate [endoplasmic reticulum] + 19 ADP [endoplasmic reticulum] + KLMA_30233_M9_misf [endoplasmic reticulum] | several | - | - | -
KLMA_30233_M9_ER demanosylation_s_ERAD3A_sec_Mns1p_complex | 3 H2O[endoplasmic reticulum] + KLMA_30233_M9_misf_G1 [endoplasmic reticulum] => 3 D-mannose [endoplasmic reticulum] + KLMA_30233_M9_misf_G2 [endoplasmic reticulum] | several | - | - | -
KLMA_30233_M9_ERNG_FL_NG_Htm1p_Pdi1P complex ER demanosylation | 3 H2O[endoplasmic reticulum] + KLMA_30233_M9_misf_G2 [endoplasmic reticulum] => 3 D-mannose [endoplasmic reticulum] + KLMA_30233_M9_misf_G3 [endoplasmic reticulum] | several | - | - | -
KLMA 30233 M9 cycle accumulation sec acc kar2p complex | 190 H2O[endoplasmic reticulum] + 190 ATP [endoplasmic reticulum] + KLMA_30233_M9_misf2 [endoplasmic reticulum] => 190 H+[endoplasmic reticulum] + 190 phosphate [endoplasmic reticulum] + 190 ADP [endoplasmic reticulum] + KLMA_30233_M9_misfolding_acc [endoplasmic reticulum] | several | - | - | -
KLMA_30234_GPI_removal of the unsaturated acyl chain at the sn-2 position of diacylglycerol to form lyso-GPI_Per1p | H2O[endoplasmic reticulum] + KLMA_30234_GPI_G2 [endoplasmic reticulum] => oleate [endoplasmic reticulum] + KLMA_30234_GPI_G3 [endoplasmic reticulum] | several | - | - | -
KLMA_30234_GPI_C26 saturated acyl chain is transferred to the sn-2 position_Gup1p | hexacosanoyl-CoA [endoplasmic reticulum] + KLMA_30234_GPI_G3 [endoplasmic reticulum] => H+[endoplasmic reticulum] + coenzyme A[endoplasmic reticulum] + KLMA_30234_GPI_G4 [endoplasmic reticulum] | several | - | - | -
KLMA_30234_GPI_the lipid moiety is further changed to ceramide consisting of PHS with a hydroxy-C26 fatty acid_Cwh43p_Gpi7p_Mcd4p_complex | ceramide-3(C26) [endoplasmic reticulum] + KLMA_30234_GPI_G4 [endoplasmic reticulum] => 1,2-diacyl-sn-glycerol[endoplasmic reticulum] + KLMA_30234_GPI_G5 [endoplasmic reticulum] | several | - | - | -
KLMA_30234_GPI_removes a PEtN on the second mannose_Ted1p | H2O[endoplasmic reticulum] + KLMA_30234_GPI_G5 [endoplasmic reticulum] => O-phosphoethanolamine [endoplasmic reticulum] + KLMA_30234_GPI_G6 [endoplasmic reticulum] | several | - | - | -
KLMA_30234_GPI_G6_M9_ER demanosylation_s_ERAD3A_sec_Mns1p_complex | H2O[endoplasmic reticulum] + KLMA_30234_GPI_G6_M9_misf_G1 [endoplasmic reticulum] => D-mannose [endoplasmic reticulum] + KLMA_30234_GPI_G6_M9_misf_G2 [endoplasmic reticulum] | several | - | - | -
KLMA_30234_GPI_G6_M9_ERNG_FL_NG_Htm1p_Pdi1P complex ER demanosylation | H2O[endoplasmic reticulum] + KLMA_30234_GPI_G6_M9_misf_G2 [endoplasmic reticulum] => D-mannose [endoplasmic reticulum] + KLMA_30234_GPI_G6_M9_misf_G3 [endoplasmic reticulum] | several | - | - | -
KLMA 30234 GPI G6 M9 GPImisfoldII | H2O[endoplasmic reticulum] + KLMA_30234_GPI_G6_M9_misf_G3 [endoplasmic reticulum] => 6-O-2-O-alpha-D-mannosyl-(1-2)-{alpha-D-mannosyl-2-O-((2-aminoethyl)phosphoryl)-(1-2)-alpha-D-mannosyl-(1-6)-2-O-((2-aminoethyl)phosphoryl)-alpha-D-mannosyl-(1-4)-alpha-D-glucosaminyl}-O-inositol-P-ceramide C (C26) [endoplasmic reticulum] + KLMA_30234_GPI_G6_M9_misf_G4 [endoplasmic reticulum] | several | - | - | -

Subsystem: Transport